Bacterial invasion of epithelial cells - Streptococcus suis GZ1 (serotype 2)
KEGG pathway ssw05100
Organism: Streptococcus suis GZ1 (serotype 2) (Prokaryotes > Bacteria > Bacilli > Streptococcus)
The steps and any description are KEGG's general ones. This genome's genes are matched to them by orthology.
Class: Human Diseases > Infectious disease: bacterial

Genes
- SSGZ1_1408: Internalin protein [K13730]
- SSGZ1_0743: muramidase-released protein [K13732]
